Starch and sucrose metabolism in Saccharomyces cerevisiae S288C
Subsystem of Model Exported from COBRA Toolbox (hongzhonglu/yeast_GEM_multi_omics_analysis), a genome-scale metabolic model of Saccharomyces cerevisiae S288C. It holds 7 reactions and 19 genes.

reaction | equation | compartment | EC | gene rule | PMID
1,3-beta-glucan synthase | UDP-D-glucose → (1->3)-beta-D-glucan + H+ + UDP | cytoplasm | - | (RHO1 and FKS1) or (RHO1 and GSC2) or (RHO1 and FKS3) | -
1,6-beta-glucan synthase | UDP-D-glucose → (1->6)-beta-D-glucan + H+ + UDP | cytoplasm | - | SKN1 or KRE6 | -
alpha,alpha-trehalose-phosphate synthase (UDP-forming) | D-glucose 6-phosphate + UDP-D-glucose → alpha,alpha-trehalose 6-phosphate + H+ + UDP | cytoplasm | - | (TPS1 and TPS2 and TSL1) or (TPS1 and TPS2 and TPS3) | -
trehalose-phosphatase | alpha,alpha-trehalose 6-phosphate + H2O → phosphate + trehalose | cytoplasm | - | (TPS1 and TPS2 and TSL1) or (TPS1 and TPS2 and TPS3) | -
exo-1,3-beta-glucan glucohydrase | (1->3)-beta-D-glucan + H2O → D-glucose | cytoplasm | - | EXG2 or BGL2 or EXG1 or DSE4 or SPR1 | -
glycogen (starch) synthase | UDP-D-glucose → glycogen + H+ + UDP | cytoplasm | - | (GSY1 and GLG2) or (GSY1 and GLG1) or (GLG2 and GSY2) or (GLG1 and GSY2) | -
alpha-glucosidase | H2O + 6-O-alpha-D-glucopyranosyl-D-fructofuranose → D-fructose + D-glucose | cytoplasm | - | - | -

Genes: RHO1, FKS1, GSC2, FKS3, SKN1, KRE6, TPS1, TPS2, TSL1, TPS3, EXG2, BGL2, EXG1, DSE4, SPR1, GSY1, GLG2, GLG1, GSY2